TBE6-bin-05_model_KBase_model (celawson87/reverseEcology): Streptomycin biosynthesis
Organism: an organism or community that the file does not name
4 reactions and 5 genes.
The model file names no subsystems; reactions are grouped by the subsystem or pathway that their identifiers have in BiGG, VMH, KEGG or MetaCyc, so a group may be only a fragment of its pathway.

1. dTDPglucose 4,6-hydro-lyase, EC 4.2.1.46
   dTDPglucose → H2O + dTDP-4-oxo-6-deoxy-D-glucose  (cytosol_0)
   Genes: TBE6-bin-05.genome.CDS.1740

2. 1D myo Inositol 3 phosphate phosphohydrolase, EC 3.1.3.25
   H2O + Inositol 3-phosphate → Phosphate + L-Inositol  (cytosol_0)
   Genes: TBE6-bin-05.genome.CDS.2224

3. myo-Inositol:NAD+ 2-oxidoreductase, EC 1.1.1.18
   NAD + L-Inositol ⇌ NADH + H+ + 2-Inosose  (cytosol_0)
   Genes: TBE6-bin-05.genome.CDS.2901

4. ATP:D-glucose 6-phosphotransferase, EC 2.7.1.1, 2.7.1.2
   ATP + D-Glucose ⇌ ADP + H+ + D-glucose-6-phosphate  (cytosol_0)
   Genes: TBE6-bin-05.genome.CDS.2934 or TBE6-bin-05.genome.CDS.1853